new_model_v2 (LewisLabUCSD/celegans_reconciliation): Synthesis and degradation of ketone bodies
Organism: an organism or community that the file does not name
3 reactions and 3 genes.

1. (S)-3-hydroxy-3-methylglutaryl-CoA acetoacetate-lyase (acetyl-CoA-forming)
   Hydroxymethylglutaryl-CoA -> Acetyl-CoA + Acetoacetate  (mitochondrion)
   Genes: Y71G12B.10

2. succinyl-CoA:acetoacetate CoA-transferase
   Succinyl-CoA + Acetoacetate <-> Succinate + Acetoacetyl-CoA  (mitochondrion)
   Genes: C05C10.3

3. acetyl-CoA:acetoacetyl-CoA C-acetyltransferase (thioester-hydrolysing, carboxymethyl-forming)
   H2O + Acetyl-CoA + Acetoacetyl-CoA -> H+ + CoA + Hydroxymethylglutaryl-CoA  (cytosol)
   Genes: F25B4.6

Genes: Y71G12B.10, C05C10.3, F25B4.6